MAP (karthikraman/pathwayanalyser): genome-scale metabolic model of an organism or community that the file does not name
File MAP-c2.sbml in the GitHub repository karthikraman/pathwayanalyser.

The model has 244 reactions, 226 metabolites and 0 genes. Metabolites by compartment: default 226.

Subsystems (reactions, genes):
- Reactions with no subsystem: 220, 0
- Exchange and demand reactions: 24, 0